Inorganic Ion Transport and Metabolism in an organism or community that the file does not name
Subsystem of PS (uditakankananonononono/mega27-02-virtual-cell), a genome-scale metabolic model of an organism or community that the file does not name. It holds 72 reactions and 68 genes.
The model file names no subsystems; reactions are grouped by the subsystem or pathway that their identifiers have in BiGG, VMH, KEGG or MetaCyc, so a group may be only a fragment of its pathway.

1. Silver transport out via proton antiport
   Silver [cytosol] + H+ [extracellular space] → Silver [extracellular space] + H+ [cytosol]
   Genes: (Dsui_1870 and Dsui_2635) or (Dsui_1074 and Dsui_2636 and Dsui_2638) or (Dsui_1870 and Dsui_2635 and Dsui_3443) or (Dsui_1870 and Dsui_2635 and Dsui_2638 and Dsui_3443)

2. Arsenate reductase, EC 1.20.4.1
   Arsenate + 2 Reduced glutathione + 2 H+ → Arsenite + Oxidized glutathione + H2O  (cytosol)
   Genes: Dsui_1849

3. Chloride transport out via proton antiport (2:1) (periplasm)
   2 Chloride [cytosol] + H+ [periplasm] → 2 Chloride [periplasm] + H+ [cytosol]

4. Cuprous Oxidase (Cu+1), EC 1.16.3
   4 Cu+ + 4 H+ + O2 → 4 Copper + 2 H2O  (periplasm)

5. Copper transport in via permease (no H+)
   Copper [periplasm] → Copper [cytosol]
   Genes: Dsui_1156

6. Copper (Cu+2) ABC transporter (periplasm), EC 3.6.3.4
   ATP [cytosol] + Copper [cytosol] + H2O [cytosol] → ADP [cytosol] + Copper [periplasm] + H+ [cytosol] + Phosphate [cytosol]
   Genes: Dsui_1065

7. Cyanide sulfurtransferase (periplasmic), EC 2.8.1.1
   Hydrogen cyanide + Thiosulfate → H+ + Sulfite + Thiocyanate  (periplasm)
   Genes: Dsui_1454

8. 23dhbsz3  Fe III import
   2-3-dihydroxybenzoylserine trimer-Fe-III [extracellular space] + H+ [periplasm] → 2-3-dihydroxybenzoylserine trimer-Fe-III [periplasm] + H+ [cytosol]
   Genes: (Dsui_0482 and Dsui_1682) or (Dsui_0482 and Dsui_1660 and Dsui_1682) or (Dsui_0482 and Dsui_1682 and Dsui_1922)

9. 23dhbsz3 Fe III transport via ABC system periplasm
   ATP [cytosol] + 2-3-dihydroxybenzoylserine trimer-Fe-III [periplasm] + H2O [cytosol] → ADP [cytosol] + 2-3-dihydroxybenzoylserine trimer-Fe-III [cytosol] + H+ [cytosol] + Phosphate [cytosol]
   Genes: Dsui_0531

10. Fe3dhbzs3 Fe III reduction and offloading
   FADH2 + 2 2-3-dihydroxybenzoylserine trimer-Fe-III → 2 2-3-dihydroxybenzoylserine trimer + FAD + 2 Fe2+ + 4 H+  (cytosol)

11. 23DHBS polymer hydrolase
   2-3-dihydroxybenzoylserine trimer + H2O → 2-3-dihydroxybenzoylserine dimer + 2,3-dihydroxybenzoylserine + H+  (cytosol)

12. 23DHBS polymer hydrolase
   2-3-dihydroxybenzoylserine dimer + H2O → 2 2,3-dihydroxybenzoylserine + H+  (cytosol)

13. Iron (Fe+2) transport out via proton antiport (periplasm)
   Fe2+ [cytosol] + H+ [periplasm] → Fe2+ [periplasm] + H+ [cytosol]
   Genes: Dsui_0813

14. Iron (II) transport via ABC system (periplasm)
   ATP [cytosol] + Fe2+ [periplasm] + H2O [cytosol] → ADP [cytosol] + Fe2+ [cytosol] + H+ [cytosol] + Phosphate [cytosol]
   Genes: Dsui_2461 or Dsui_3138

15. Ferroxidase, EC 1.16.3.1
   4 Fe2+ + 4 H+ + O2 → 4 Iron (Fe3+) + 2 H2O  (cytosol)
   Genes: Dsui_0822

16. Iron (+2) transport in via permease (no H+)
   Fe2+ [periplasm] → Fe2+ [cytosol]
   Genes: Dsui_1156

17. Ferroxidase, EC 1.16.3.1
   4 Fe2+ + 4 H+ + O2 → 4 Iron (Fe3+) + 2 H2O  (periplasm)
   Genes: Dsui_2641 or Dsui_2733

18. Iron (III) transport via ABC system (periplasm to cytoplasm), EC 3.6.3.30
   ATP [cytosol] + Iron (Fe3+) [periplasm] + H2O [cytosol] → ADP [cytosol] + Iron (Fe3+) [cytosol] + H+ [cytosol] + Phosphate [cytosol]
   Genes: Dsui_2943 or (Dsui_2928 and Dsui_2942)

19. FMNH2-dependent monooxygenase, EC 1.14.14.5
   Reduced FMN + Isethionic acid + O2 → FMN C17H19N4O9P + Glycolaldehyde + H2O + H+ + Sulfite  (cytosol)

20. FMNH2-dependent monooxygenase (methanesulfonate), EC 1.14.14.34, 1.14.14.5
   Reduced FMN + Methanesulfonate + O2 → Formaldehyde + FMN C17H19N4O9P + H2O + H+ + Sulfite  (cytosol)

21. FMNH2-dependent monooxygenase (ethanesulfonate)
   Ethanesulfonate + Reduced FMN + O2 → Acetaldehyde + FMN C17H19N4O9P + H2O + H+ + Sulfite  (cytosol)

22. FMNH2-dependent monooxygenase (butanesulfonate), EC 1.14.14.5
   Butanesulfonate + Reduced FMN + O2 → Butanal + FMN C17H19N4O9P + H2O + H+ + Sulfite  (cytosol)

23. FMNH2-dependent monooxygenase (sulfoacetate)
   Reduced FMN + O2 + Sulfoacetate → FMN C17H19N4O9P + Glyoxylate + H2O + H+ + Sulfite  (cytosol)

24. Iron transport from ferric-dicitrate via ABC system (periplasm)
   ATP [cytosol] + Fe(III)dicitrate [periplasm] + H2O [cytosol] → ADP [cytosol] + 2 Citrate [cytosol] + Iron (Fe3+) [cytosol] + H+ [cytosol] + Phosphate [cytosol]
   Genes: Dsui_0531 or Dsui_0584 or Dsui_2048

25. Staphyloferrin A synthase
   2 ATP + 2 Citrate + 3 H+ + Ornithine → 2 AMP + 2 Diphosphate + Staphyloferrin A  (cytosol)

26. Fe-enterobactin transport via ABC system (periplasm), EC 3.6.3.34
   ATP [cytosol] + Fe-enterobactin [periplasm] + H2O [cytosol] → ADP [cytosol] + Fe-enterobactin [cytosol] + H+ [cytosol] + Phosphate [cytosol]
   Genes: Dsui_0531

27. Fe-enterobactin reduction via nadph
   2 Fe-enterobactin + NADPH → 2 Enterochelin + 2 Fe2+ + H+ + NADP+  (cytosol)

28. Enterochelin transport (secretion periplasm)
   Enterochelin [periplasm] + H+ [periplasm] → Enterochelin [extracellular space] + H+ [cytosol]
   Genes: Dsui_0405

29. Mercury (Hg+2) transport out via proton antiport (periplasm)
   H+ [periplasm] + Mercury charged 2 [cytosol] → H+ [cytosol] + Mercury charged 2 [periplasm]
   Genes: Dsui_0813

30. Magnesium (+2) transport in via diffusion
   Magnesium [periplasm] → Magnesium [cytosol]
   Genes: Dsui_0441

31. Magnesium (Mg+2) ABC transporter (ubtake, periplasm), EC 3.6.3.2
   ATP [cytosol] + H2O [cytosol] + Magnesium [periplasm] → ADP [cytosol] + H+ [cytosol] + Magnesium [cytosol] + Phosphate [cytosol]
   Genes: Dsui_0965

32. Molybdate transport via ABC system (periplasm), EC 3.6.3.29
   ATP [cytosol] + H2O [cytosol] + Molybdate [periplasm] → ADP [cytosol] + H+ [cytosol] + Molybdate [cytosol] + Phosphate [cytosol]
   Genes: Dsui_3302 or (Dsui_1525 and Dsui_3302) or (Dsui_0562 and Dsui_0563 and Dsui_0564) or (Dsui_0258 and Dsui_0259 and Dsui_0260 and Dsui_1525)

33. Sodium transport out via proton antiport (cytoplasm to periplasm)
   H+ [periplasm] + Sodium [cytosol] → H+ [cytosol] + Sodium [periplasm]
   Genes: Dsui_3393

34. Ammonia reversible transport (periplasm)
   Ammonium [periplasm] ⇌ Ammonium [cytosol]
   Genes: Dsui_0763 or Dsui_1062 (can also be spontaneous)

35. Nitrite transport in via proton symport, reversible (periplasm)
   H+ [periplasm] + Nitrite [periplasm] → H+ [cytosol] + Nitrite [cytosol]
   Genes: Dsui_1896

36. O2 transport via diffusion (periplasm)
   O2 [periplasm] ⇌ O2 [cytosol]
   Genes: none (spontaneous)

37. Phosphate reversible transport via symport (periplasm)
   H+ [periplasm] + Phosphate [periplasm] → H+ [cytosol] + Phosphate [cytosol]
   Genes: Dsui_3023

38. Phosphate transport via ABC system (uptake, periplasm), EC 3.6.3.27
   ATP [cytosol] + H2O [cytosol] + Phosphate [periplasm] → ADP [cytosol] + H+ [cytosol] + 2 Phosphate [cytosol]
   Genes: Dsui_3053 or Dsui_3056

39. Salmochelin s2 Fe III import
   H+ [periplasm] + Salmochelin-S2-Fe-III [extracellular space] → H+ [cytosol] + Salmochelin-S2-Fe-III [periplasm]
   Genes: Dsui_1660 or Dsui_2130

40. Salmochelin s2 Fe III transport via ABC system periplasm
   ATP [cytosol] + H2O [cytosol] + Salmochelin-S2-Fe-III [periplasm] → ADP [cytosol] + H+ [cytosol] + Phosphate [cytosol] + Salmochelin-S2-Fe-III [cytosol]
   Genes: Dsui_0531

41. Salmochelin s2 Fe III reduction and offloading
   FADH2 + 2 Salmochelin-S2-Fe-III → FAD + 2 Fe2+ + 4 H+ + 2 Salmochelin-S2  (cytosol)

42. Salmochelin s2 hydrolase
   H2O + Salmochelin-S2 → Salmochelin-S1 + Salmochelin-SX  (cytosol)

43. Salmochelin s1 hydrolase
   H2O + Salmochelin-S1 → 2,3-dihydroxybenzoylserine + Salmochelin-SX + H+  (cytosol)

44. Salmochelin s4 fe3 hydrolase
   H2O + Salmochelin-S4-Fe-III → Salmochelin-S2-Fe-III  (periplasm)
   Genes: Dsui_2168

45. Salmochelin S4 Fe III transport via ABC system periplasm
   ATP [cytosol] + H2O [cytosol] + Salmochelin-S4-Fe-III [periplasm] → ADP [cytosol] + H+ [cytosol] + Phosphate [cytosol] + Salmochelin-S4-Fe-III [cytosol]
   Genes: Dsui_0531

46. Salmochelin S4 Fe III reduction Fe III unloading
   FADH2 + 2 Salmochelin-S4-Fe-III → FAD + 2 Fe2+ + 4 H+ + 2 Salmochelin-S4  (cytosol)

47. Salmochelin s4 hydrolase
   H2O + Salmochelin-S4 → Salmochelin-S2  (periplasm)
   Genes: Dsui_2168

48. Selenatenate transport via ABC system (periplasm)
   ATP [cytosol] + H2O [cytosol] + Selenate [periplasm] → ADP [cytosol] + H+ [cytosol] + Phosphate [cytosol] + Selenate [cytosol]
   Genes: Dsui_0261 or Dsui_2122 or Dsui_3302

49. Selenate transport via proton symport (periplasm)
   2 H+ [periplasm] + Selenate [periplasm] → 2 H+ [cytosol] + Selenate [cytosol]
   Genes: Dsui_3302

50. Selenite ABC transporter (periplasm)
   ATP [cytosol] + H2O [cytosol] + Selenite [periplasm] → ADP [cytosol] + H+ [cytosol] + Phosphate [cytosol] + Selenite [cytosol]
   Genes: Dsui_3302

51. Selenite transport via proton symport (periplasm)
   H+ [periplasm] + Selenite [periplasm] → H+ [cytosol] + Selenite [cytosol]
   Genes: Dsui_3302

52. Sulfate transport via ABC system (periplasm), EC 3.6.3.25
   ATP [cytosol] + H2O [cytosol] + Sulfate [periplasm] → ADP [cytosol] + H+ [cytosol] + Phosphate [cytosol] + Sulfate [cytosol]
   Genes: Dsui_0261 or Dsui_3302 or (Dsui_1525 and Dsui_3302) or (Dsui_0258 and Dsui_0259 and Dsui_0260 and Dsui_1525)

53. Thiosulfate transport via ABC system (periplasm), EC 3.6.3.25
   ATP [cytosol] + H2O [cytosol] + Thiosulfate [periplasm] → ADP [cytosol] + H+ [cytosol] + Phosphate [cytosol] + Thiosulfate [cytosol]
   Genes: Dsui_0261 or Dsui_3302 or (Dsui_1525 and Dsui_3302) or (Dsui_0258 and Dsui_0259 and Dsui_0260 and Dsui_1525)

54. Cadmium (Cd+2) transport out via proton antiport (periplasm)
   Cadmium [cytosol] + H+ [periplasm] → Cadmium [periplasm] + H+ [cytosol]
   Genes: Dsui_0813 or Dsui_3453

55. Cadmium (+2) transport in via permease (no H+)
   Cadmium [periplasm] → Cadmium [cytosol]
   Genes: Dsui_1156

56. Cobalt (Co+2) transport out via proton antiport (periplasm)
   Co2+ [cytosol] + H+ [periplasm] → Co2+ [periplasm] + H+ [cytosol]
   Genes: Dsui_0813 or Dsui_3453

57. Cobalt transport in via permease (no H+)
   Co2+ [periplasm] → Co2+ [cytosol]
   Genes: Dsui_1156

58. Cobalt II transport via ABC system periplasm I
   ATP [cytosol] + Co2+ [periplasm] + H2O [cytosol] → ADP [cytosol] + Co2+ [cytosol] + H+ [cytosol] + Phosphate [cytosol]
   Genes: Dsui_2955

59. Potassium ABC transporter (periplasm), EC 3.6.3.10, 3.6.3.12
   ATP [cytosol] + H2O [cytosol] + Potassium [periplasm] → ADP [cytosol] + H+ [cytosol] + Potassium [cytosol] + Phosphate [cytosol]
   Genes: Dsui_0272 or (Dsui_0278 and Dsui_0279) or (Dsui_0277 and Dsui_0278 and Dsui_0279)

60. Potassium transport out via proton antiport (periplasm)
   H+ [periplasm] + Potassium [cytosol] → H+ [cytosol] + Potassium [periplasm]
   Genes: Dsui_3298 or Dsui_3384

61. Potassium transport in via proton symport (periplasm)
   H+ [periplasm] + Potassium [periplasm] → H+ [cytosol] + Potassium [cytosol]
   Genes: Dsui_0298 or Dsui_0808 or Dsui_2821 or Dsui_3457 or (Dsui_0807 and Dsui_0808)

62. Manganese (Mn+2) transport out via proton antiport (periplasm)
   H+ [periplasm] + Manganese [cytosol] → H+ [cytosol] + Manganese [periplasm]
   Genes: Dsui_0813 or Dsui_3453

63. Manganese transport in via permease (no H+)
   Manganese [periplasm] → Manganese [cytosol]
   Genes: Dsui_1156

64. Manganese Mn2 transport via ABC system periplasm, EC 3.6.3.35
   ATP [cytosol] + H2O [cytosol] + Manganese [periplasm] → ADP [cytosol] + H+ [cytosol] + Manganese [cytosol] + Phosphate [cytosol]
   Genes: Dsui_0585 or Dsui_2746 or Dsui_3302

65. Nickle (Ni+2) transport out via proton antiport (periplasm)
   H+ [periplasm] + Nickel [cytosol] → H+ [cytosol] + Nickel [periplasm]
   Genes: Dsui_0813 or Dsui_3453

66. Nickel transport via ABC system (uptake, periplasm), EC 3.6.3.24
   ATP [cytosol] + H2O [cytosol] + Nickel [periplasm] → ADP [cytosol] + H+ [cytosol] + Nickel [cytosol] + Phosphate [cytosol]
   Genes: Dsui_0412 or Dsui_3302 or (Dsui_0412 and Dsui_1883) or (Dsui_1883 and Dsui_2237)

67. Zinc (Zn+2) ABC transporter, efflux (periplasm), EC 3.6.3.5
   ATP [cytosol] + H2O [cytosol] + Zinc [cytosol] → ADP [cytosol] + H+ [cytosol] + Phosphate [cytosol] + Zinc [periplasm]
   Genes: Dsui_1651

68. Zinc transport in via permease (no H+)
   Zinc [periplasm] → Zinc [cytosol]
   Genes: Dsui_1156

69. Zinc (Zn+2) transport out via proton antiport (periplasm)
   H+ [periplasm] + Zinc [cytosol] → H+ [cytosol] + Zinc [periplasm]
   Genes: Dsui_0813 or Dsui_3453

70. Zinc (Zn+2) transport via ABC system (periplasm), EC 3.6.3.5
   ATP [cytosol] + H2O [cytosol] + Zinc [periplasm] → ADP [cytosol] + H+ [cytosol] + Phosphate [cytosol] + Zinc [cytosol]
   Genes: Dsui_0584 or Dsui_0758 or Dsui_3302

Boundary reactions, periplasm, leaves the system: Salmochelin-S2.

Boundary reactions, extracellular space, both ways: Selenite.